RA2 (SystemsBioinformatics/pub-data): Isoquinoline alkaloid biosynthesis
Organism: Pseudomonas putida KT2440
4 reactions and 1 gene.

reaction | equation | compartment | EC | gene rule | PMID
R05126: thebaine,2-oxoglutarate:oxygen oxidoreductase (6-O-demethylating) | Oxygen + 2-Oxoglutarate + Thebaine <-> CO2 + Succinate + Formaldehyde + Neopinone | system | 1.14.11.31 | PP_3944 | -
R03698: Oripavine,2-oxoglutarate:oxygen oxidoreductase (6-O-demethylating) | Oxygen + 2-Oxoglutarate + Oripavine <-> CO2 + Succinate + Formaldehyde + Morphinone | system | 1.14.11.31 | PP_3944 | -
R05127: thebaine,2-oxoglutarate:oxygen oxidoreductase (3-O-demethylating) | Oxygen + 2-Oxoglutarate + Thebaine <-> CO2 + Succinate + Formaldehyde + Oripavine | system | 1.14.11.32 | PP_3944 | -
R09402: codeine,2-oxoglutarate:oxygen oxidoreductase (3-O-demethylating) | Oxygen + 2-Oxoglutarate + Codeine <-> CO2 + Succinate + Formaldehyde + Morphine | system | 1.14.11.32 | PP_3944 | -